A KEGG organism pathway
Organism: Salmonella enterica subsp. enterica serovar Bovismorbificans (Prokaryotes > Bacteria > Enterobacteria > Salmonella)
Derived from the reference map by orthology, which does not show that the pathway is active here.

Reactions
* Chorismate <=> Isochorismate (R01717, EC 5.4.4.2). Catalysed by isochorismate synthase: BN855_5870; menaquinone-specific isochorismate synthase: BN855_23910.
* Isochorismate => (2S,3S)-2,3-Dihydro-2,3-dihydroxybenzoate. Isochorismate + H2O <=> (2S,3S)-2,3-Dihydro-2,3-dihydroxybenzoate + Pyruvate (R03037, EC 3.3.2.1). Catalysed by bifunctional isochorismate lyase / aryl carrier protein: BN855_5890.
* (2S,3S)-2,3-Dihydro-2,3-dihydroxybenzoate => 2,3-Dihydroxybenzoate. (2S,3S)-2,3-Dihydro-2,3-dihydroxybenzoate + NAD+ <=> 2,3-Dihydroxybenzoate + NADH + H+ (R01505, EC 1.3.1.28). Catalysed by 2,3-dihydro-2,3-dihydroxybenzoate dehydrogenase: BN855_5900.
* 2,3-Dihydroxybenzoate => Enterochelin. 6 ATP + 3 2,3-Dihydroxybenzoate + 3 L-Serine <=> Enterochelin + 6 AMP + 6 Diphosphate (R07644, EC 6.3.2.14). Catalysed by bifunctional isochorismate lyase / aryl carrier protein: BN855_5890; enterobactin synthetase component D / holo-[acyl-carrier protein] synthase: entD (BN855_5760); 2,3-dihydroxybenzoate---[aryl-carrier protein] ligase: entE (BN855_5880); L-serine---[L-seryl-carrier protein] ligase: BN855_5800.

Other genes on the map
* ybdB (BN855_5910): putative protein PaaI, possibly involved in aromatic compounds catabolism [K24147]

Name of this pathway: Biosynthesis of siderophore group nonribosomal peptides - Salmonella enterica subsp. enterica serovar Bovismorbificans
KEGG pathway senb01053
Class: Metabolism > Metabolism of terpenoids and polyketides
